One subsystem of Model Exported from COBRA Toolbox (hongzhonglu/yeast_GEM_multi_omics_analysis), a genome-scale metabolic model of Saccharomyces cerevisiae S288C: 21 reactions and 11 genes.

1. cis-prenyltransferase step 01
   farnesyl diphosphate + isopentenyl diphosphate → diphosphate + geranylgeranyl diphosphate  (cytoplasm)
   Genes: RER2 [YBR002C] or SRT1 [YMR101C]

2. cis-prenyltransferase step 03
   isopentenyl diphosphate + pentaprenyl diphosphate → diphosphate + hexaprenyl diphosphate  (cytoplasm)
   Genes: RER2 [YBR002C] or SRT1 [YMR101C]

3. cis-prenyltransferase step 04
   hexaprenyl diphosphate + isopentenyl diphosphate → diphosphate + heptaprenyl diphosphate  (cytoplasm)
   Genes: RER2 [YBR002C] or SRT1 [YMR101C]

4. cis-prenyltransferase step 05
   heptaprenyl diphosphate + isopentenyl diphosphate → diphosphate + octaprenyl diphosphate  (cytoplasm)
   Genes: RER2 [YBR002C] or SRT1 [YMR101C]

5. cis-prenyltransferase step 06
   isopentenyl diphosphate + octaprenyl diphosphate → diphosphate + nonaprenyl diphosphate  (cytoplasm)
   Genes: RER2 [YBR002C] or SRT1 [YMR101C]

6. cis-prenyltransferase step 07
   isopentenyl diphosphate + nonaprenyl diphosphate → decaprenyl diphosphate + diphosphate  (cytoplasm)
   Genes: RER2 [YBR002C] or SRT1 [YMR101C]

7. cis-prenyltransferase step 08
   decaprenyl diphosphate + isopentenyl diphosphate → diphosphate + undecaprenyl diphosphate  (cytoplasm)
   Genes: RER2 [YBR002C] or SRT1 [YMR101C]

8. cis-prenyltransferase step 09
   isopentenyl diphosphate + undecaprenyl diphosphate → diphosphate + dodecaprenyl diphosphate  (cytoplasm)
   Genes: RER2 [YBR002C] or SRT1 [YMR101C]

9. cis-prenyltransferase step 10
   dodecaprenyl diphosphate + isopentenyl diphosphate → diphosphate + tridecaprenyl diphosphate  (cytoplasm)
   Genes: RER2 [YBR002C] or SRT1 [YMR101C]

10. cis-prenyltransferase step 11
   isopentenyl diphosphate + tridecaprenyl diphosphate → diphosphate + tetradecaprenyl diphosphate  (cytoplasm)
   Genes: RER2 [YBR002C] or SRT1 [YMR101C]

11. cis-prenyltransferase step 12
   isopentenyl diphosphate + tetradecaprenyl diphosphate → diphosphate + pentadecaprenyl diphosphate  (cytoplasm)
   Genes: RER2 [YBR002C] or SRT1 [YMR101C]

12. cis-prenyltransferase step 13
   isopentenyl diphosphate + pentadecaprenyl diphosphate → diphosphate + hexadecaprenyl diphosphate  (cytoplasm)
   Genes: RER2 [YBR002C] or SRT1 [YMR101C]

13. hydroxymethylglutaryl CoA reductase
   3-hydroxy-3-methylglutaryl-CoA + 2 H+ + 2 NADPH → (R)-mevalonate + CoA + 2 NADP(+)  (cytoplasm)
   Genes: HMG2 [YLR450W] or HMG1 [YML075C]
   Note: alternative MetaNetX ID MNXR100659 (PR #220)

14. mevalonate kinase (ctp)
   (R)-mevalonate + CTP → (R)-5-phosphomevalonic acid + CDP + H+  (cytoplasm)
   Genes: ERG12 [YMR208W]

15. phosphomevalonate kinase
   (R)-5-phosphomevalonic acid + ATP → (R)-5-diphosphomevalonic acid + ADP  (cytoplasm)
   Genes: ERG8 [YMR220W]

16. mevalonate pyrophoshate decarboxylase
   (R)-5-diphosphomevalonic acid + ATP → ADP + CO2 + isopentenyl diphosphate + phosphate  (cytoplasm)
   Genes: MVD1 [YNR043W]

17. dimethylallyltranstransferase
   isopentenyl diphosphate + prenyl diphosphate(3-) → diphosphate + geranyl diphosphate  (cytoplasm)
   Genes: ERG20 [YJL167W]

18. geranyltranstransferase
   geranyl diphosphate + isopentenyl diphosphate → farnesyl diphosphate + diphosphate  (cytoplasm)
   Genes: ERG20 [YJL167W]

19. isopentenyl-diphosphate D-isomerase
   isopentenyl diphosphate ⇌ prenyl diphosphate(3-)  (cytoplasm)
   Genes: IDI1 [YPL117C]

20. hydroxymethylglutaryl CoA synthase
   acetoacetyl-CoA + acetyl-CoA + H2O → 3-hydroxy-3-methylglutaryl-CoA + CoA + H+  (cytoplasm)
   Genes: ERG13 [YML126C]

21. trans-pentaprenyltranstransferase
   isopentenyl diphosphate + pentaprenyl diphosphate → diphosphate + hexaprenyl diphosphate  (cytoplasm)
   Genes: COQ1 [YBR003W]

Genes: RER2, SRT1, ERG20, HMG2, HMG1, ERG13, IDI1, ERG12, MVD1, ERG8, COQ1

Subsystem: Terpenoid backbone biosynthesis